One subsystem of Path2Models BMID000000142583, a genome-scale metabolic model of Ruminococcus sp. SR1/5: 24 reactions and 12 genes.
The model assigns no subsystems; reactions are grouped by the KEGG pathway of their KEGG reaction, so a group may be only a fragment of its pathway. Arrows are two-way because the pipeline did not curate directions.

reaction | equation | compartment | EC | gene rule | PMID
R03898 | H2O + citraconate(2-) <=> D-erythro-3-methylmalate(2-) | intracellular | 4.2.1.35 | CK1_05010 | -
(2R,3S)-3-methylmalate:NAD+ oxidoreductase | NADH(2-) + CO(2) + 2-oxobutanoate <=> D-erythro-3-methylmalate(2-) + NAD(+) | intracellular | 1.1.1.85, 1.1.1.n5 | CK1_35930 | -
3-Isopropylmalate:NAD+ oxidoreductase | H(+) + NADH(2-) + (2S)-2-isopropyl-3-oxosuccinate(2-) <=> NAD(+) + (2R,3S)-3-isopropylmalate(2-) | intracellular | 1.1.1.85 | CK1_35930 | -
3-Isopropylmalate hydro-lyase | (2R,3S)-3-isopropylmalate(2-) <=> 2-isopropylmaleate(2-) + H2O | intracellular | 4.2.1.33 | CK1_05010 | -
2-Isopropylmalate hydro-lyase | (2S)-2-isopropylmalate(2-) <=> 2-isopropylmaleate(2-) + H2O | intracellular | 4.2.1.33 | CK1_05010 | -
L-leucine:NAD+ oxidoreductase (deaminating) | H(+) + NADH(2-) + NH4(+) + 4-methyl-2-oxopentanoate <=> L-leucine zwitterion + H2O + NAD(+) | intracellular | 1.4.1.9 | CK1_00430 | -
L-Leucine:2-oxoglutarate aminotransferase | 4-methyl-2-oxopentanoate + L-glutamate <=> L-leucine zwitterion + 2-oxoglutarate | intracellular | 2.6.1.42, 2.6.1.6, 2.6.1.67 | CK1_00430 | -
L-Valine:2-oxoglutarate aminotransferase | 3-methyl-2-oxobutanoate + L-glutamate <=> L-valine zwitterion + 2-oxoglutarate | intracellular | 2.6.1.42, 2.6.1.6 | CK1_00430 or CK1_01550 | -
L-Isoleucine:2-oxoglutarate aminotransferase | 2-oxoglutarate + L-isoleucine zwitterion <=> (S)-3-methyl-2-oxovalerate + L-glutamate | intracellular | 2.6.1.42, 2.6.1.67 | CK1_00430 | -
(R)-2,3-Dihydroxy-3-methylpentanoate hydro-lyase | H2O + (S)-3-methyl-2-oxovalerate <=> (2R,3R)-2,3-dihydroxy-3-methylpentanoate | intracellular | 4.2.1.9 | CK1_35920 | -
(R)-2,3-Dihydroxy-3-methylpentanoate:NADP+ oxidoreductase (isomerizing) | H(+) + (R)-3-hydroxy-3-methyl-2-oxopentanoate + NADPH <=> (2R,3R)-2,3-dihydroxy-3-methylpentanoate + NADP(+) | intracellular | 1.1.1.86 | CK1_30970 | -
(R)-2,3-Dihydroxy-3-methylbutanoate:NADP+ oxidoreductase (isomerizing) | H(+) + 3-hydroxy-3-methyl-2-oxobutanoate + NADPH <=> NADP(+) + 2,3-dihydroxy-3-methylbutanoate | intracellular | 1.1.1.86 | CK1_30970 | -
2,3-Dihydroxy-3-methylbutanoate hydro-lyase | 2,3-dihydroxy-3-methylbutanoate <=> H2O + 3-methyl-2-oxobutanoate | intracellular | 4.2.1.9 | CK1_35920 | -
acetyl-CoA:3-methyl-2-oxobutanoate C-acetyltransferase (thioester-hydrolysing, carboxymethyl-forming) | H2O + acetyl-CoA(4-) + 3-methyl-2-oxobutanoate <=> H(+) + CoA + (2S)-2-isopropylmalate(2-) | intracellular | 2.3.3.13, 4.1.3.12 | CK1_30870 | -
L-Valine:pyruvate aminotransferase | 3-methyl-2-oxobutanoate + L-alanine zwitterion <=> L-valine zwitterion + pyruvate | intracellular | 2.6.1.66 | CK1_01550 or CK1_00430 | -
pyruvate:2-oxobutanoate acetaldehydetransferase (decarboxylating) | H(+) + 2-oxobutanoate + pyruvate <=> (S)-2-hydroxy-2-ethyl-3-oxobutanoate + CO(2) | intracellular | 2.2.1.6, 4.1.3.18 | CK1_13040 or CK1_22030 or CK1_30980 or CK1_35910 | -
(S)-2-Aceto-2-hydroxybutanoate:NADP+ oxidoreductase (isomerizing) | (S)-2-hydroxy-2-ethyl-3-oxobutanoate <=> (R)-3-hydroxy-3-methyl-2-oxopentanoate | intracellular | 1.1.1.86, 5.4.99.3 | CK1_30970 | -
pyruvate:pyruvate acetaldehydetransferase (decarboxylating) | H(+) + 2 pyruvate <=> CO(2) + 2-acetyllactate | intracellular | 2.2.1.6, 4.1.3.18 | CK1_13040 or CK1_22030 or CK1_30980 or CK1_35910 | -
2-Acetolactate methylmutase | 3-hydroxy-3-methyl-2-oxobutanoate <=> 2-acetyllactate | intracellular | 1.1.1.86, 5.4.99.3 | CK1_30970 | -
R01652 | H(+) + (2S)-2-isopropyl-3-oxosuccinate(2-) <=> CO(2) + 4-methyl-2-oxopentanoate | intracellular | 1.1.1.85 | CK1_35930 | -
L-Valine:NAD+ oxidoreductase(deaminating) | H(+) + NADH(2-) + NH4(+) + 3-methyl-2-oxobutanoate <=> L-valine zwitterion + H2O + NAD(+) | intracellular | 1.4.1.23, 1.4.1.9 | CK1_00430 or CK1_01550 | -
L-Isoleucine:NAD+ oxidoreductase(deaminating) | H2O + L-isoleucine zwitterion + NAD(+) <=> H(+) + NADH(2-) + NH4(+) + (S)-3-methyl-2-oxovalerate | intracellular | 1.4.1.9 | CK1_00430 | -
L-threonine ammonia-lyase (2-oxobutanoate-forming) | NH4(+) + 2-oxobutanoate <=> L-threonine zwitterion | intracellular | 4.3.1.19 | CK1_11850 | -
(R)-2-Methylmalate hydro-lyase | H2O + citraconate(2-) <=> D-citramalate(2-) | intracellular | 4.2.1.35 | CK1_05010 | -

Subsystem: Valine, leucine and isoleucine biosynthesis